Pathway: Degradation of aromatic compounds - Pseudomonas alvandae B21-020
KEGG pathway pcas01220
Organism: Pseudomonas alvandae B21-020 (Prokaryotes > Bacteria > other Gammaproteobacteria > Pseudomonas)
Projected from a reference pathway through KEGG orthologs, so not all of it need apply to this organism.
Class: Pathway map

[Homoprotocatechuate degradation, homoprotocatechuate => 2-oxohept-3-enedioate (module M00533, complete in this genome)]
Step 1: 3,4-Dihydroxyphenylacetate => 2-Hydroxy-5-carboxymethylmuconate semialdehyde. 3,4-Dihydroxyphenylacetate + Oxygen <=> 2-Hydroxy-5-carboxymethylmuconate semialdehyde (R03303, EC 1.13.11.15). Catalysed by 3,4-dihydroxyphenylacetate 2,3-dioxygenase: hpaD (LOY40_17120).
Step 2: 2-Hydroxy-5-carboxymethylmuconate semialdehyde => 5-Carboxymethyl-2-hydroxymuconate. 2-Hydroxy-5-carboxymethylmuconate semialdehyde + NAD+ + H2O <=> 5-Carboxymethyl-2-hydroxymuconate + NADH + H+ (R04418, EC 1.2.1.60). Catalysed by 5-carboxymethyl-2-hydroxymuconic-semialdehyde dehydrogenase: hpaE (LOY40_17115).
Step 3: 5-Carboxymethyl-2-hydroxymuconate <=> 5-Carboxy-2-oxohept-3-enedioate (R04379, EC 5.3.3.10). Catalysed by 5-carboxymethyl-2-hydroxymuconate isomerase: LOY40_17125, LOY40_21555.
Step 4: 5-Carboxy-2-oxohept-3-enedioate => 2-Hydroxyhepta-2,4-dienedioate. 5-Carboxy-2-oxohept-3-enedioate <=> 2-Hydroxyhepta-2,4-dienedioate + CO2 (R04380, EC 4.1.1.68). Catalysed by 5-oxopent-3-ene-1,2,5-tricarboxylate decarboxylase / 2-hydroxyhepta-2,4-diene-1,7-dioate isomerase: LOY40_17105, LOY40_17110.
Step 5: 2-Hydroxyhepta-2,4-dienedioate => 2-Oxohept-3-enedioate. 2-Oxohept-3-enedioate <=> 2-Hydroxyhepta-2,4-dienedioate (R04134, EC 5.3.3.-). Catalysed by 5-oxopent-3-ene-1,2,5-tricarboxylate decarboxylase / 2-hydroxyhepta-2,4-diene-1,7-dioate isomerase: LOY40_17105, LOY40_17110.

[Further reactions]
  2-Hydroxymuconate <=> gamma-Oxalocrotonate (R03966, EC 5.3.2.6). Catalysed by 4-oxalocrotonate tautomerase: LOY40_14755, LOY40_17840.
  2-Hydroxy-5-methyl-cis,cis-muconate <=> 2-Oxo-5-methyl-cis-muconate (R05389, EC 5.3.2.6). Catalysed by 4-oxalocrotonate tautomerase: LOY40_14755, LOY40_17840.
  trans-3-Hydroxycinnamate => trans-2,3-Dihydroxycinnamate. trans-3-Hydroxycinnamate + Oxygen + NADH + H+ <=> trans-2,3-Dihydroxycinnamate + H2O + NAD+ (R06787, EC 1.14.13.127). Catalysed by 3-(3-hydroxy-phenyl)propionate hydroxylase: LOY40_16000.
  p-Tolualdehyde => Toluate. p-Tolualdehyde + NADP+ + H2O <=> Toluate + NADPH + H+ (R05289, EC 1.2.1.28). Catalysed by benzaldehyde dehydrogenase (NAD): LOY40_14555.
  2-Methylbenzaldehyde => o-Toluate. 2-Methylbenzaldehyde + NADP+ + H2O <=> o-Toluate + NADPH + H+ (R05663, EC 1.2.1.28). Catalysed by benzaldehyde dehydrogenase (NAD): LOY40_14555.
  3-Methylbenzaldehyde => m-Methylbenzoate. 3-Methylbenzaldehyde + NADP+ + H2O <=> m-Methylbenzoate + NADPH + H+ (R05664, EC 1.2.1.28). Catalysed by benzaldehyde dehydrogenase (NAD): LOY40_14555.
  2-Oxo-2,3-dihydrofuran-5-acetate => 3-Oxoadipate. 2-Oxo-2,3-dihydrofuran-5-acetate + H2O <=> 3-Oxoadipate (R02991, EC 3.1.1.24). Catalysed by 3-oxoadipate enol-lactonase: LOY40_21350, pcaD (LOY40_22020).
  Benzaldehyde => Benzoate. Benzaldehyde + NAD+ + H2O <=> Benzoate + NADH + H+ (R01419, EC 1.2.1.28). Catalysed by benzaldehyde dehydrogenase (NAD): LOY40_14555.
  3,4-Dihydroxybenzoate => 3-Carboxy-cis,cis-muconate. 3,4-Dihydroxybenzoate + Oxygen <=> 3-Carboxy-cis,cis-muconate (R01631, EC 1.13.11.3). Catalysed by protocatechuate 3,4-dioxygenase, alpha subunit: pcaG (LOY40_22035); protocatechuate 3,4-dioxygenase, beta subunit: pcaH (LOY40_22040).
  3-Carboxy-cis,cis-muconate => 2-Carboxy-2,5-dihydro-5-oxofuran-2-acetate. 2-Carboxy-2,5-dihydro-5-oxofuran-2-acetate <=> 3-Carboxy-cis,cis-muconate (R03307, EC 5.5.1.2). Catalysed by 3-carboxy-cis,cis-muconate cycloisomerase: LOY40_22025.
  2-Carboxy-2,5-dihydro-5-oxofuran-2-acetate => 2-Oxo-2,3-dihydrofuran-5-acetate. 2-Carboxy-2,5-dihydro-5-oxofuran-2-acetate <=> 2-Oxo-2,3-dihydrofuran-5-acetate + CO2 (R03470, EC 4.1.1.44). Catalysed by 4-carboxymuconolactone decarboxylase: LOY40_04305, LOY40_12215, LOY40_13500, pcaC (LOY40_22015).
  4-Hydroxybenzoate => 3,4-Dihydroxybenzoate. 4-Hydroxybenzoate + Oxygen + NADPH + H+ <=> 3,4-Dihydroxybenzoate + NADP+ + H2O (R01298, EC 1.14.13.2). Catalysed by p-hydroxybenzoate 3-monooxygenase: pobA (LOY40_22410).
  3-Hydroxybenzaldehyde => 3-Hydroxybenzoate. 3-Hydroxybenzaldehyde + NAD+ + H2O <=> 3-Hydroxybenzoate + NADH + H+ (R07667, EC 1.2.1.28). Catalysed by benzaldehyde dehydrogenase (NAD): LOY40_14555.
  Phenol => 4-Hydroxybenzoate. 4-Hydroxybenzoate <=> Phenol + CO2 (R01238, EC 4.1.1.61). Catalysed by flavin prenyltransferase: ubiX (LOY40_25375).
  epsilon-Caprolactone => 6-Hydroxyhexanoic acid. epsilon-Caprolactone + H2O <=> 6-Hydroxyhexanoic acid (R03751, EC 3.1.1.17). Catalysed by gluconolactonase: LOY40_18470.
  3-(3-Hydroxyphenyl)propanoic acid => 3-(2,3-Dihydroxyphenyl)propanoate. 3-(3-Hydroxyphenyl)propanoic acid + Oxygen + NADH + H+ <=> 3-(2,3-Dihydroxyphenyl)propanoate + H2O + NAD+ (R06786, EC 1.14.13.127). Catalysed by 3-(3-hydroxy-phenyl)propionate hydroxylase: LOY40_16000.
  1-Hydroxymethylnaphthalene => 1-Naphthaldehyde. 1-Hydroxymethylnaphthalene + NAD+ <=> 1-Naphthaldehyde + NADH + H+ (R06917, EC 1.1.1.1). Catalysed by S-(hydroxymethyl)glutathione dehydrogenase / alcohol dehydrogenase: LOY40_23000; alcohol dehydrogenase: yiaY (LOY40_21885).
  (2-Naphthyl)methanol => 2-Naphthaldehyde. (2-Naphthyl)methanol + NAD+ <=> 2-Naphthaldehyde + NADH + H+ (R06927, EC 1.1.1.1). Catalysed by S-(hydroxymethyl)glutathione dehydrogenase / alcohol dehydrogenase: LOY40_23000; alcohol dehydrogenase: yiaY.

[Modules complete in this genome]
  Homoprotocatechuate degradation, homoprotocatechuate => 2-oxohept-3-enedioate (M00533)
